470145.6 (emmamglass/ProbioticsAndWomensHealth): Starch and sucrose metabolism
Organism: Phocaeicola coprocola DSM 17136
14 reactions and 39 genes.
The model file names no subsystems; reactions are grouped by the subsystem or pathway that their identifiers have in BiGG, VMH, KEGG or MetaCyc, so a group may be only a fragment of its pathway.
Gene identifiers with a prefix, such as bis:DXK01_002480, appear to be sequence matches in KEGG and can belong to other species.

- D-Glucoside + H2O <-> ROH + D-Glucose in the cytosol. D-Glucoside glucohydrolase (EC 3.2.1.21), encoded by bis:DXK01_002480 or boa:Bovatus_03075 or bfs:BF9343_2818 or boa:Bovatus_03153 or dun:FDZ78_00815 or bun:Bun01g_10200 or bcel:BcellWH2_02159 or bsa:Bacsa_2900 or mfol:DXT68_14260 or bhf:C3V43_02360 or bun:Bun01g_10240 or salh:HMF8227_00894 or bun:Bun01g_04100 or boa:Bovatus_03064 or bis:DXK01_002960 or bsa:Bacsa_0893 or bcel:BcellWH2_02557 or grs:C7S20_01205.
- TRHL + H2O <-> 2 D-Glucose in the cytosol. Alpha,Alpha-Trehalase (Vacuolar) (EC 3.2.1.28), encoded by msv:Mesil_0668 or nia:A8C56_09635.
- CELB + H2O <-> 2 beta-D-Glucose in the cytosol. Cellobiose Glucohydrolase (EC 3.2.1.21), encoded by bis:DXK01_002480 or boa:Bovatus_03075 or bfs:BF9343_2818 or boa:Bovatus_03153 or dun:FDZ78_00815 or bun:Bun01g_10200 or bcel:BcellWH2_02159 or bsa:Bacsa_2900 or mfol:DXT68_14260 or bhf:C3V43_02360 or bun:Bun01g_10240 or salh:HMF8227_00894 or bun:Bun01g_04100 or boa:Bovatus_03064 or bis:DXK01_002960 or bsa:Bacsa_0893 or bcel:BcellWH2_02557 or grs:C7S20_01205.
- Glucose-1-phosphate + beta-D-Glucose -> beta-Cellobiose + Phosphate in the cytosol. Cellobiose:Phosphate Alpha-D-Glucosyltransferase (EC 2.4.1.20), encoded by dtn:DTL3_0329.
- UDPglucuronate <-> UDPgalacturonate in the cytosol. UDP glucuronic epimerase (EC 5.1.3.6), encoded by deo:CAY53_10930.
- Maltose + H2O <-> 2 ALPHA-D-GLUCOSE in the cytosol. maltose glucohydrolase (EC 3.2.1.20), encoded by hhl:Halha_1433 or bcel:BcellWH2_02703 or bth:BT_3299 or gwc:GWCH70_0704 or boa:Bovatus_04099.
- H2O + Sucrose <-> FRUCTOSE + ALPHA-D-GLUCOSE in the cytosol. R06088 (EC 3.2.1.20, 3.2.1.26, 3.2.1.48), encoded by hhl:Halha_1433 or bcel:BcellWH2_02703 or bth:BT_3299 or bcel:BcellWH2_01342 or gwc:GWCH70_0704 or boa:Bovatus_04099.
- maltose-6-phosphate + H2O <-> ALPHA-D-GLUCOSE + 6-O-phosphonato-alpha-D-glucopyranose in the cytosol. Maltose-6'-phosphate 6-phosphoglucohydrolase (EC 3.2.1.122), encoded by elp:P12B_c3817.
- Trehalose 6-phosphate + H2O <-> ALPHA-D-GLUCOSE + 6-O-phosphonato-alpha-D-glucopyranose in the cytosol. Alpha,Alpha-Trehalose-6-Phosphate Phosphoglucohydrolase (EC 3.2.1.122), encoded by elp:P12B_c3817.
- ATP + FRUCTOSE <-> ADP + H+ + 6-O-phosphonato-beta-D-fructofuranose in the cytosol. Hexokinase (EC 2.7.1.1, 2.7.1.4), encoded by bsa:Bacsa_2839 or bvu:BVU_1272 or bme:BMEI1779.
- beta-D-Glucose 1-phosphate <-> beta-D-Glucose 6-phosphate in the cytosol. beta-D-Glucose 1-phosphate 1,6-phosphomutase (EC 5.4.2.6), encoded by dys:G7050_16085 or bvu:BVU_2745.
- Amylose + Glucose-1-phosphate <-> Starch + Phosphate in the cytosol. 1,4-alpha-D-Glucan:orthophosphate alpha-D-glucosyltransferase (EC 2.4.1.1), encoded by bsa:Bacsa_0245 or bsa:Bacsa_3641 or ttz:FHG85_03040 or bsa:Bacsa_2062 or mhi:Mhar_1198.
- UDP-glucose + D-fructose-6-phosphate <-> 6-Phosphosucrose + UDP in the cytosol. UDPglucose:D-fructose-6-phosphate 2-alpha-D-glucosyltransferase (EC 2.4.1.14), no gene assigned.
- 6-Phosphosucrose + H2O <-> D-glucose-6-phosphate + D-Fructose in the cytosol. Beta-Fructofuranosidase (EC 3.2.1.26), encoded by bcel:BcellWH2_01342.